I46 (AGStecher/OMM12-Resource): anandamide biosynthesis I
Organism: [Clostridium] innocuum
4 reactions and 1 gene.

reaction | equation | compartment | EC | gene rule | PMID
CDP-choline:1,2-diacyl-sn-glycerol cholinephosphotransferase | CDPcholine + 1,2-Diacyl-sn-glycerol => H+ + CMP + Lecithin | cytosol | 2.7.8.2, 2.7.8.16 | QQR24701_1 | -
CDP-choline:1-alkyl-2-acetylglycerol cholinephosphotransferase | CDPcholine + 1-Alkyl-2-acetyl-sn-glycerol <=> H+ + CMP + 2-Acetyl-1-alkyl-sn-glycero-3-phosphocholine | cytosol | 2.7.8.2, 2.7.8.16 | QQR24701_1 | -
CMP-N-trimethyl-2-aminoethylphosphonate:1,2-diacylglycerol cholinephosphotransferase | CMP-2-trimethylaminoethylphosphonate + 1,2-Diacyl-sn-glycerol <=> H+ + CMP + Diacylglyceryl-2-trimethylaminoethylphosphonate | cytosol | 2.7.8.2, 2.7.8.16 | QQR24701_1 | -
rxn07266 | CDPcholine + 1-Alkyl-2-acylglycerol <=> H+ + CMP + 1-Radyl-2-acyl-sn-glycero-3-phosphocholine | cytosol | 2.7.8.2, 2.7.8.16 | QQR24701_1 | -